One subsystem of KBase model GCF_000253015.1, a genome-scale metabolic model of Bartonella clarridgeiae 73: 9 reactions and 5 genes.
The model file names no subsystems; reactions are grouped by the subsystem or pathway that their identifiers have in BiGG, VMH, KEGG or MetaCyc, so a group may be only a fragment of its pathway.

1. Nicotinamide amidohydrolase, EC 3.5.1.19, 3.5.1.4
   H2O + Nicotinamide -> NH3 + Niacin  (cytosol)
   Genes: BARCL_RS04690

2. Nicotinate D-ribonucleotide:diphosphate phosphoribosyltransferase, EC 2.4.2.11
   PPi + Nicotinate ribonucleotide <-> PRPP + Niacin  (cytosol)
   Genes: BARCL_RS00450

3. Nicotinate-nucleotide:pyrophosphate phosphoribosyltransferase (carboxylating), EC 2.4.2.19
   H+ + PRPP + Quinolinate -> CO2 + PPi + Nicotinate ribonucleotide  (cytosol)

4. ATP:nicotinamide-nucleotide adenylyltransferase, EC 2.7.7.1, 2.7.7.18
   ATP + Nicotinate ribonucleotide <-> PPi + Deamido-NAD  (cytosol)
   Genes: BARCL_RS05150

5. Deamido-NAD+:L-glutamine amido-ligase (AMP-forming), EC 6.3.5.1
   H2O + ATP + L-Glutamine + Deamido-NAD -> NAD + PPi + AMP + L-Glutamate + 2 H+  (cytosol)
   Genes: BARCL_RS03945

6. deamido-NAD+:ammonia ligase (AMP-forming), EC 6.3.1.5, 6.3.5.1
   ATP + NH3 + Deamido-NAD -> NAD + PPi + AMP + 2 H+  (cytosol)
   Genes: BARCL_RS03945

7. ATP:NAD+ 2'-phosphotransferase, EC 2.7.1.23
   ATP + NAD <-> NADP + ADP + H+  (cytosol)
   Genes: BARCL_RS03930

8. L-aspartate:oxygen oxidoreductase, EC 1.4.3.16
   O2 + L-Aspartate -> H2O2 + H+ + Iminoaspartate  (cytosol)

9. glycerone phosphate:iminosuccinate alkyltransferase (cyclizing), EC 2.5.1.72
   Glycerone-phosphate + Iminoaspartate -> 2 H2O + Phosphate + Quinolinate  (cytosol)

Subsystem: Nicotinate and nicotinamide metabolism